Organism: Saccharomyces cerevisiae S288C
Source: YMDB

Reactions of these enzymes among the pathway's metabolites:
1. PA(14:0/14:0) + hydron + Cytidine triphosphate => Pyrophosphate + CDP-DG(14:0/14:0); enzyme: Phosphatidate cytidylyltransferase (CDS1), Phosphatidate cytidylyltransferase, mitochondrial (TAM41)
2. CDP-DG(14:0/14:0) + Glycerol 3-phosphate => PGP(14:0/14:0) + hydron + Cytidine monophosphate; enzyme: CDP-diacylglycerol--glycerol-3-phosphate 3-phosphatidyltransferase (PGS1)
3. PGP(14:0/14:0) + water => phosphate + PG(14:0/14:0); enzyme: Phosphatidylglycerophosphatase GEP4, mitochondrial (GEP4)
4. PG(14:0/14:0) + CDP-DG(20:0/22:1(9Z)) => Cytidine monophosphate + Hydrogen Ion + CL(14:0/14:0/20:0/22:1(9Z)); enzyme: Cardiolipin synthase (CRD1)
5. CL(14:0/14:0/20:0/22:1(9Z)) => 1-MLCL(0:0/14:0/14:0/20:0); enzyme: Cld1p (N1P9W4)
6. 2-MLCL(14:0/14:0/20:0/0:0) => CL(14:0/14:0/20:0/22:1(9Z)); enzyme: Taz1p (N1NWI7)

Proteins:
Probable 1-acyl-sn-glycerol-3-phosphate acyltransferase (SLC1, YDL052C, P33333); Glycerol-3-phosphate O-acyltransferase 1 (GPT1, YBL011W, P32784); Glycerol-3-phosphate O-acyltransferase 2 (GPT2, YKR067W, P36148); Lysophospholipid acyltransferase (ALE1, YOR175C, Q08548); CDP-diacylglycerol--glycerol-3-phosphate 3-phosphatidyltransferase (PGS1, YCL004W, P25578); Phosphatidate cytidylyltransferase (CDS1, YBR029C, P38221); Cardiolipin synthase (CRD1, YDL142C, Q07560); Lipase 5 (TGL5, YOR081C, Q12043); Lipase 4 (TGL4, YKR089C, P36165); Phosphatidylglycerophosphatase GEP4, mitochondrial (GEP4, YHR100C, P38812); Taz1p (N1NWI7); Cld1p (N1P9W4); Mitochondrial distribution and morphology protein 35 (MDM35, YKL053C-A, O60200); Mitochondrial distribution and morphology protein 10 (MDM10, YAL010C, P18409); Maintenance of mitochondrial morphology protein 1 (MMM1, YLL006W, P41800); Mitochondrial distribution and morphology protein 34 (MDM34, YGL219C, P53083); Phosphatidate cytidylyltransferase, mitochondrial (TAM41, YGR046W, P53230); Protein UPS1, mitochondrial (UPS1, YLR193C, Q05776); Lysophosphatidic acid:oleoyl-CoA acyltransferase 1 (LOA1, YPR139C, Q06508); Mitochondrial distribution and morphology protein 12 (MDM12, YOL009C, Q92328)

Metabolites:
Coenzyme A; Glycerol 3-phosphate; Pyrophosphate; LPA(16:0/0:0); Cytidine triphosphate; Palmityl-CoA; Dihydroxyacetone phosphate; Cytidine monophosphate; NADPH; NADP; hexadec-2-enoyl-CoA; palmitoyl-CoA; hydron; water; phosphate; PA(16:0/16:1(9Z)); CL(14:0/14:0/20:0/22:1(9Z)); 1-MLCL(0:0/14:0/14:0/20:0); 2-MLCL(14:0/14:0/20:0/0:0); CDP-DG(14:0/14:0); CDP-DG(20:0/22:1(9Z)); PA(14:0/14:0); PG(14:0/14:0); Glycerone phosphate; PGP(14:0/14:0)

Pathway: Cardiolipin Biosynthesis CL(14:0/14:0/20:0/22:1(9Z)) (PW008252)